Vitamin B6 metabolism in an organism or community that the file does not name
Subsystem of 428_or_mb1_mdr_rdr_dp_mb2_lib_bz_fix (JorgeAEP/JorgeEspejel_MasterThesis), a genome-scale metabolic model of an organism or community that the file does not name. It holds 3 reactions and 3 genes.
The model file names no subsystems; reactions are grouped by the subsystem or pathway that their identifiers have in BiGG, VMH, KEGG or MetaCyc, so a group may be only a fragment of its pathway.

- Pyridoxamine + Pyruvate ⇌ L-Alanine + Pyridoxal in the cytosol. Pyridoxamine-pyruvic transaminase, encoded by IHNGAE_00958.
- H+ + NADPH + Pyridoxal → NADP+ + Pyridoxine in the cytosol. Pyridoxine:NADP+ 4-oxidoreductase (EC 1.1.1.65), encoded by IHNGAE_00064.
- O2 + Pyridoxine → Hydrogen peroxide + Pyridoxal in the cytosol. Pyridoxine oxidase (EC 1.1.3.12, 1.4.3.5), encoded by IHNGAE_03021.

Genes: IHNGAE_00958, IHNGAE_03021, IHNGAE_00064